Model Exported from COBRA Toolbox (pwendering/COMMIT): Reactions with no subsystem (part 1 of 8)
Organism: an organism or community that the file does not name
1716 reactions and 883 genes.

1. MNXR95031_c
   H2O + P-methylbenzaldehyde + NAD+ -> 2 H+ + NADH + P-toluate  (cytosol)

2. MNXR139350_c
   H2O + P-methylbenzaldehyde + NADP+ <-> H+ + P-toluate + NADPH  (cytosol)
   Genes: Soil764|Soil764.peg.3596 or Soil764|Soil764.peg.3675 or Soil764|Soil764.peg.3671 or Soil764|Soil764.peg.438 or Soil764|Soil764.peg.3859 or Soil764|Soil764.peg.541 or Soil764|Soil764.peg.3801 or Soil764|Soil764.peg.3667 or Soil764|Soil764.peg.887 or Soil764|Soil764.peg.2649 or Soil764|Soil764.peg.2865 or Soil764|Soil764.peg.671

3. MNXR95377_c
   H2O + N2-Acetyl-L-ornithine -> Acetate + Ornithine  (cytosol)
   Genes: Soil764|Soil764.peg.1117 or Soil764|Soil764.peg.3669

4. MNXR95269_c
   Acetate + ATP <-> Acetyl phosphate + ADP  (cytosol)
   Genes: Soil764|Soil764.peg.164

5. MNXR103319_c
   Acetyl-CoA + Phosphate <-> CoA + Acetyl phosphate  (cytosol)
   Genes: Soil764|Soil764.peg.157

6. MNXR95427_c
   H2O + Acetyl phosphate -> H+ + Acetate + Phosphate  (cytosol)
   Genes: Soil764|Soil764.peg.3830

7. MNXR95413_c
   CoA + Acetate + ATP -> Diphosphate + AMP + Acetyl-CoA  (cytosol)
   Genes: Soil764|Soil764.peg.209 or Soil764|Soil764.peg.40

8. MNXR95204_c
   CoA + 3-Oxooctadecanoyl-CoA <-> Acetyl-CoA + Palmitoyl-CoA (n-C16:0CoA)  (cytosol)
   Genes: Soil764|Soil764.peg.1094 or Soil764|Soil764.peg.878

9. MNXR95219_c
   Acetyl-CoA + ATP + Bicarbonate -> H+ + Malonyl-CoA + ADP + Phosphate  (cytosol)
   Genes: Soil764|Soil764.peg.485 or Soil764|Soil764.peg.780 or (Soil764|Soil764.peg.3246 and Soil764|Soil764.peg.485) or (Soil764|Soil764.peg.779 and Soil764|Soil764.peg.780)

10. MNXR99382_c
   3 H+ + Malonyl-CoA + 2 NADPH + Octanoate (n-C8:0) -> CoA + CO2 + Decanoate (n-C10:0) + H2O + 2 NADP+  (cytosol)
   Genes: Soil764|Soil764.peg.1184

11. MNXR95147_c
   Decanoate (n-C10:0) + ATP + Acyl carrier protein -> Diphosphate + AMP + Decanoyl-ACP (n-C10:0ACP)  (cytosol)
   Genes: Soil764|Soil764.peg.3786

12. MNXR94955_c
   H+ + Malonyl-[acyl-carrier protein] + Decanoyl-ACP (n-C10:0ACP) -> CO2 + 3-Oxododecanoyl-[acyl-carrier protein] + Acyl carrier protein  (cytosol)
   Genes: Soil764|Soil764.peg.1572 or Soil764|Soil764.peg.1738

13. MNXR94942_c
   H+ + 3-Oxododecanoyl-[acyl-carrier protein] + NADPH <-> (R)-3-Hydroxydodecanoyl-[acyl-carrier protein] + NADP+  (cytosol)
   Genes: Soil764|Soil764.peg.1095 or Soil764|Soil764.peg.2127 or Soil764|Soil764.peg.2324 or Soil764|Soil764.peg.2523 or Soil764|Soil764.peg.2592 or Soil764|Soil764.peg.3475 or Soil764|Soil764.peg.3856

14. MNXR94877_c
   (R)-3-Hydroxydodecanoyl-[acyl-carrier protein] -> H2O + Trans-Dodec-2-enoyl-[acyl-carrier protein]  (cytosol)

15. MNXR97847_c
   H+ + NADH + Trans-Dodec-2-enoyl-[acyl-carrier protein] -> NAD+ + Dodecanoyl-ACP (n-C12:0ACP)  (cytosol)
   Genes: Soil764|Soil764.peg.3002

16. MNXR94957_c
   H+ + Malonyl-[acyl-carrier protein] + Dodecanoyl-ACP (n-C12:0ACP) -> CO2 + 3-Oxotetradecanoyl-[acyl-carrier protein] + Acyl carrier protein  (cytosol)
   Genes: Soil764|Soil764.peg.1572 or Soil764|Soil764.peg.1738

17. MNXR94944_c
   H+ + 3-Oxotetradecanoyl-[acyl-carrier protein] + NADPH <-> NADP+ + (R)-3-Hydroxytetradecanoyl-[acyl-carrier protein]  (cytosol)
   Genes: Soil764|Soil764.peg.1095 or Soil764|Soil764.peg.2127 or Soil764|Soil764.peg.2324 or Soil764|Soil764.peg.2523 or Soil764|Soil764.peg.2592 or Soil764|Soil764.peg.3475 or Soil764|Soil764.peg.3856

18. MNXR94879_c
   (R)-3-Hydroxytetradecanoyl-[acyl-carrier protein] -> H2O + Trans-Tetradec-2-enoyl-[acyl-carrier protein]  (cytosol)

19. MNXR97851_c
   H+ + NADH + Trans-Tetradec-2-enoyl-[acyl-carrier protein] -> NAD+ + Myristoyl-ACP (n-C14:0ACP)  (cytosol)
   Genes: Soil764|Soil764.peg.3002

20. MNXR94959_c
   H+ + Malonyl-[acyl-carrier protein] + Myristoyl-ACP (n-C14:0ACP) -> CO2 + 3-Oxohexadecanoyl-[acyl-carrier protein] + Acyl carrier protein  (cytosol)
   Genes: Soil764|Soil764.peg.1572 or Soil764|Soil764.peg.1738

21. MNXR94946_c
   H+ + 3-Oxohexadecanoyl-[acyl-carrier protein] + NADPH <-> R-3-hydroxypalmitoyl-[acyl-carrier protein] + NADP+  (cytosol)
   Genes: Soil764|Soil764.peg.1095 or Soil764|Soil764.peg.2127 or Soil764|Soil764.peg.2324 or Soil764|Soil764.peg.2523 or Soil764|Soil764.peg.2592 or Soil764|Soil764.peg.3475 or Soil764|Soil764.peg.3856

22. MNXR94881_c
   R-3-hydroxypalmitoyl-[acyl-carrier protein] -> H2O + Trans-Hexadec-2-enoyl-[acyl-carrier protein]  (cytosol)

23. MNXR97855_c
   H+ + NADH + Trans-Hexadec-2-enoyl-[acyl-carrier protein] -> Palmitoyl-ACP (n-C16:0ACP) + NAD+  (cytosol)
   Genes: Soil764|Soil764.peg.3002

24. MNXR94961_c
   H+ + Malonyl-[acyl-carrier protein] + Palmitoyl-ACP (n-C16:0ACP) -> CO2 + 3-Oxooctadecanoyl-[acyl-carrier protein] + Acyl carrier protein  (cytosol)
   Genes: Soil764|Soil764.peg.1572 or Soil764|Soil764.peg.1738

25. MNXR94948_c
   H+ + 3-Oxooctadecanoyl-[acyl-carrier protein] + NADPH <-> NADP+ + (R)-3-Hydroxyoctadecanoyl-[acyl-carrier protein]  (cytosol)
   Genes: Soil764|Soil764.peg.1095 or Soil764|Soil764.peg.2127 or Soil764|Soil764.peg.2324 or Soil764|Soil764.peg.2523 or Soil764|Soil764.peg.2592 or Soil764|Soil764.peg.3475 or Soil764|Soil764.peg.3856

26. MNXR94883_c
   (R)-3-Hydroxyoctadecanoyl-[acyl-carrier protein] -> H2O + Trans-octadec-2-enoyl-[acyl-carrier protein]  (cytosol)

27. MNXR97859_c
   H+ + NADH + Trans-octadec-2-enoyl-[acyl-carrier protein] -> Octadecanoyl-ACP (n-C18:0ACP) + NAD+  (cytosol)
   Genes: Soil764|Soil764.peg.3002

28. MNXR95400_c
   H+ + Octadecanoyl-ACP (n-C18:0ACP) + Phosphate -> Octadecanoyl-phosphate (n-C18:0) + Acyl carrier protein  (cytosol)

29. MNXR95881_c
   Octadecanoyl-phosphate (n-C18:0) + H2O -> 2 H+ + Octadecanoate (n-C18:0) + Phosphate  (cytosol)
   Genes: Soil764|Soil764.peg.3830

30. MNXR94762_c
   Octadecanoate (n-C18:0) + ATP + 2-Acyl-sn-glycero-3-phosphoethanolamine (n-C18:0) -> Diphosphate + AMP + Phosphatidylethanolamine (dioctadecanoyl, n-C18:0)  (cytosol)
   Genes: Soil764|Soil764.peg.3786

31. MNXR102979_c
   H2O + Phosphatidylethanolamine (dioctadecanoyl, n-C18:0) -> H+ + Octadecanoate (n-C18:0) + 2-Acyl-sn-glycero-3-phosphoethanolamine (n-C18:0)  (cytosol)

32. MNXR94776_c
   2-Acyl-sn-glycero-3-phosphoglycerol (n-C18:0) + Octadecanoate (n-C18:0) + ATP -> Diphosphate + AMP + Phosphatidylglycerol (dioctadecanoyl, n-C18:0)  (cytosol)
   Genes: Soil764|Soil764.peg.3786

33. MNXR95145_c
   Octadecanoate (n-C18:0) + ATP + Acyl carrier protein -> Diphosphate + AMP + Octadecanoyl-ACP (n-C18:0ACP)  (cytosol)
   Genes: Soil764|Soil764.peg.3786

34. MNXR99860_c
   Octadecanoyl-ACP (n-C18:0ACP) + Glycerol 3-phosphate -> 1-octadecanoyl-sn-glycerol 3-phosphate + Acyl carrier protein  (cytosol)

35. MNXR101146_c
   H2O + 1-octadecanoyl-sn-glycerol 3-phosphate <-> H+ + Octadecanoate (n-C18:0) + Glycerol 3-phosphate  (cytosol)
   Genes: Soil764|Soil764.peg.3572 or Soil764|Soil764.peg.2230

36. MNXR99259_c
   9 CoA + 8 H2O + Octadecanoate (n-C18:0) + ATP + 8 FAD + 8 NAD+ -> 8 H+ + 8 NADH + Diphosphate + AMP + 9 Acetyl-CoA + 8 FADH2  (cytosol)
   Genes: Soil764|Soil764.peg.878 or (Soil764|Soil764.peg.1229 and Soil764|Soil764.peg.142)

37. MNXR95259_c
   Acetyl-CoA + L-Glutamate -> H+ + CoA + N-Acetyl-L-glutamate  (cytosol)
   Genes: Soil764|Soil764.peg.2456 or Soil764|Soil764.peg.2720

38. MNXR95256_c
   ATP + N-Acetyl-L-glutamate -> N-Acetyl-L-glutamyl 5-phosphate + ADP  (cytosol)
   Genes: Soil764|Soil764.peg.2719

39. MNXR95530_c
   H+ + N-Acetyl-L-glutamyl 5-phosphate + NADPH -> N-Acetyl-L-glutamate 5-semialdehyde + NADP+ + Phosphate  (cytosol)
   Genes: Soil764|Soil764.peg.2721

40. MNXR95388_c
   2-Oxoglutarate + N2-Acetyl-L-ornithine <-> N-Acetyl-L-glutamate 5-semialdehyde + L-Glutamate  (cytosol)
   Genes: Soil764|Soil764.peg.2718

41. MNXR101860_c
   N-Acetyl-L-glutamate 5-semialdehyde + H2O -> L-Glutamate 5-semialdehyde + Acetate  (cytosol)
   Genes: Soil764|Soil764.peg.1117 or Soil764|Soil764.peg.3669

42. MNXR99897_c
   L-Glutamate 5-semialdehyde -> H+ + 1-Pyrroline-5-carboxylate + H2O  (cytosol)
   Genes: none (spontaneous)

43. MNXR102301_c
   1-Pyrroline-5-carboxylate + 2 H2O + NAD+ -> H+ + NADH + L-Glutamate  (cytosol)
   Genes: Soil764|Soil764.peg.3610

44. MNXR95698_c
   2-Oxoglutarate + L-Alanine <-> Pyruvate + L-Glutamate  (cytosol)
   Genes: Soil764|Soil764.peg.1376 or Soil764|Soil764.peg.1392

45. MNXR95260_c
   H+ + 2-Oxobutanoate + Pyruvate -> (S)-2-Aceto-2-hydroxybutanoate + CO2  (cytosol)
   Genes: Soil764|Soil764.peg.2439 or Soil764|Soil764.peg.3501 or Soil764|Soil764.peg.762

46. MNXR100902_c
   H+ + (S)-2-Aceto-2-hydroxybutanoate + NADPH -> (R)-2,3-Dihydroxy-3-methylpentanoate + NADP+  (cytosol)
   Genes: Soil764|Soil764.peg.1668

47. MNXR97359_c
   (R)-2,3-Dihydroxy-3-methylpentanoate -> H2O + (S)-3-Methyl-2-oxopentanoate  (cytosol)
   Genes: Soil764|Soil764.peg.2994

48. MNXR96228_c
   2-Oxoglutarate + L-Isoleucine <-> (S)-3-Methyl-2-oxopentanoate + L-Glutamate  (cytosol)
   Genes: Soil764|Soil764.peg.1674

49. MNXR102174_c
   CoA + (S)-3-Methyl-2-oxopentanoate + NAD+ -> NADH + CO2 + 2-Methylbutanoyl-CoA  (cytosol)
   Genes: Soil764|Soil764.peg.2819 or Soil764|Soil764.peg.359 or Soil764|Soil764.peg.838

50. MNXR95309_c
   O2 + 2 2-Methylbutanoyl-CoA -> 2 H2O + 2 Trans-2-Methylbut-2-enoyl-CoA  (cytosol)
   Genes: Soil764|Soil764.peg.1118 or Soil764|Soil764.peg.2815

51. MNXR97894_c
   H2O + Trans-2-Methylbut-2-enoyl-CoA <-> (S)-3-Hydroxy-2-methylbutyryl-CoA  (cytosol)
   Genes: Soil764|Soil764.peg.141

52. MNXR100550_c
   (S)-3-Hydroxy-2-methylbutyryl-CoA + NAD+ <-> H+ + NADH + 2-Methyl-3-acetoacetyl-CoA  (cytosol)

53. MNXR95195_c
   CoA + 2-Methyl-3-acetoacetyl-CoA -> Acetyl-CoA + Propanoyl-CoA  (cytosol)

54. MNXR95376_c
   Acetyl-CoA + Acyl carrier protein <-> CoA + Acetyl-ACP  (cytosol)
   Genes: Soil764|Soil764.peg.1184 or Soil764|Soil764.peg.1572 or (Soil764|Soil764.peg.1572 and Soil764|Soil764.peg.1739)

55. MNXR100912_c
   H+ + Acetyl-ACP + Malonyl-[acyl-carrier protein] -> Acetoacetyl-ACP + CO2 + Acyl carrier protein  (cytosol)
   Genes: Soil764|Soil764.peg.1572 or Soil764|Soil764.peg.1738 or (Soil764|Soil764.peg.1572 and Soil764|Soil764.peg.1738)

56. MNXR94950_c
   H+ + Acetoacetyl-ACP + NADPH <-> NADP+ + (3R)-3-Hydroxyacyl-[acyl-carrier protein]  (cytosol)
   Genes: Soil764|Soil764.peg.1095 or Soil764|Soil764.peg.2127 or Soil764|Soil764.peg.2324 or Soil764|Soil764.peg.2523 or Soil764|Soil764.peg.2592 or Soil764|Soil764.peg.3475 or Soil764|Soil764.peg.3856

57. MNXR94885_c
   (3R)-3-Hydroxyacyl-[acyl-carrier protein] -> H2O + But-2-enoyl-[acyl-carrier protein]  (cytosol)

58. MNXR97863_c
   H+ + NADH + But-2-enoyl-[acyl-carrier protein] -> NAD+ + Butyryl-ACP (n-C4:0ACP)  (cytosol)
   Genes: Soil764|Soil764.peg.3002

59. MNXR94963_c
   H+ + Malonyl-[acyl-carrier protein] + Butyryl-ACP (n-C4:0ACP) -> CO2 + 3-Oxohexanoyl-[acyl-carrier protein] + Acyl carrier protein  (cytosol)
   Genes: Soil764|Soil764.peg.1572 or Soil764|Soil764.peg.1738

60. MNXR94952_c
   H+ + 3-Oxohexanoyl-[acyl-carrier protein] + NADPH <-> (R)-3-Hydroxyhexanoyl-[acyl-carrier protein] + NADP+  (cytosol)
   Genes: Soil764|Soil764.peg.1095 or Soil764|Soil764.peg.2127 or Soil764|Soil764.peg.2324 or Soil764|Soil764.peg.2523 or Soil764|Soil764.peg.2592 or Soil764|Soil764.peg.3475 or Soil764|Soil764.peg.3856

61. MNXR94887_c
   (R)-3-Hydroxyhexanoyl-[acyl-carrier protein] -> H2O + Trans-Hex-2-enoyl-[acyl-carrier protein]  (cytosol)

62. MNXR97865_c
   H+ + NADH + Trans-Hex-2-enoyl-[acyl-carrier protein] -> NAD+ + Hexanoyl-ACP (n-C6:0ACP)  (cytosol)
   Genes: Soil764|Soil764.peg.3002

63. MNXR94964_c
   H+ + Malonyl-[acyl-carrier protein] + Hexanoyl-ACP (n-C6:0ACP) -> CO2 + 3-Oxooctanoyl-[acyl-carrier protein] + Acyl carrier protein  (cytosol)
   Genes: Soil764|Soil764.peg.1572 or Soil764|Soil764.peg.1738

64. MNXR94953_c
   H+ + 3-Oxooctanoyl-[acyl-carrier protein] + NADPH <-> (R)-3-Hydroxyoctanoyl-[acyl-carrier protein] + NADP+  (cytosol)
   Genes: Soil764|Soil764.peg.1095 or Soil764|Soil764.peg.2127 or Soil764|Soil764.peg.2324 or Soil764|Soil764.peg.2523 or Soil764|Soil764.peg.2592 or Soil764|Soil764.peg.3475 or Soil764|Soil764.peg.3856

65. MNXR94888_c
   (R)-3-Hydroxyoctanoyl-[acyl-carrier protein] -> H2O + Trans-Oct-2-enoyl-[acyl-carrier protein]  (cytosol)

66. MNXR97867_c
   H+ + NADH + Trans-Oct-2-enoyl-[acyl-carrier protein] -> NAD+ + Octanoyl-ACP (n-C8:0ACP)  (cytosol)
   Genes: Soil764|Soil764.peg.3002

67. MNXR94954_c
   H+ + Malonyl-[acyl-carrier protein] + Octanoyl-ACP (n-C8:0ACP) -> CO2 + 3-Oxodecanoyl-[acyl-carrier protein] + Acyl carrier protein  (cytosol)
   Genes: Soil764|Soil764.peg.1572 or Soil764|Soil764.peg.1738

68. MNXR94941_c
   H+ + 3-Oxodecanoyl-[acyl-carrier protein] + NADPH <-> NADP+ + (R)-3-Hydroxydecanoyl-[acyl-carrier protein]  (cytosol)
   Genes: Soil764|Soil764.peg.1095 or Soil764|Soil764.peg.2127 or Soil764|Soil764.peg.2324 or Soil764|Soil764.peg.2523 or Soil764|Soil764.peg.2592 or Soil764|Soil764.peg.3475 or Soil764|Soil764.peg.3856

69. MNXR94876_c
   (R)-3-Hydroxydecanoyl-[acyl-carrier protein] -> H2O + Trans-Dec-2-enoyl-[acyl-carrier protein]  (cytosol)

70. MNXR97845_c
   H+ + NADH + Trans-Dec-2-enoyl-[acyl-carrier protein] -> NAD+ + Decanoyl-ACP (n-C10:0ACP)  (cytosol)
   Genes: Soil764|Soil764.peg.3002

71. MNXR99388_c
   3 H+ + Malonyl-[acyl-carrier protein] + 2 NADPH + Decanoyl-ACP (n-C10:0ACP) -> CO2 + H2O + 2 NADP+ + Dodecanoyl-ACP (n-C12:0ACP) + Acyl carrier protein  (cytosol)
   Genes: Soil764|Soil764.peg.3002 or (Soil764|Soil764.peg.1095 and Soil764|Soil764.peg.3002)

72. MNXR95395_c
   H+ + Dodecanoyl-ACP (n-C12:0ACP) + Phosphate -> Dodecanoly-phosphate (n-C12:0) + Acyl carrier protein  (cytosol)

73. MNXR95876_c
   Dodecanoly-phosphate (n-C12:0) + H2O -> 2 H+ + Dodecanoate (n-C12:0) + Phosphate  (cytosol)
   Genes: Soil764|Soil764.peg.3830

74. MNXR94757_c
   Dodecanoate (n-C12:0) + ATP + 2-Acyl-sn-glycero-3-phosphoethanolamine (n-C12:0) -> Diphosphate + AMP + Phosphatidylethanolamine (didodecanoyl, n-C12:0)  (cytosol)
   Genes: Soil764|Soil764.peg.3786

75. MNXR94771_c
   Dodecanoate (n-C12:0) + ATP + 2-Acyl-sn-glycero-3-phosphoglycerol (n-C12:0) -> Diphosphate + AMP + Phosphatidylglycerol (didodecanoyl, n-C12:0)  (cytosol)
   Genes: Soil764|Soil764.peg.3786

76. MNXR95146_c
   Dodecanoate (n-C12:0) + ATP + Acyl carrier protein -> Diphosphate + AMP + Dodecanoyl-ACP (n-C12:0ACP)  (cytosol)
   Genes: Soil764|Soil764.peg.3786

77. MNXR99087_c
   H2O + Dodecanoyl-ACP (n-C12:0ACP) -> H+ + Dodecanoate (n-C12:0) + Acyl carrier protein  (cytosol)
   Genes: Soil764|Soil764.peg.1184

78. MNXR99390_c
   3 H+ + Dodecanoate (n-C12:0) + Malonyl-CoA + 2 NADPH -> CoA + CO2 + Tetradecanoate (n-C14:0) + H2O + 2 NADP+  (cytosol)
   Genes: Soil764|Soil764.peg.1184 or Soil764|Soil764.peg.1740

79. MNXR94758_c
   Tetradecanoate (n-C14:0) + ATP + 2-Acyl-sn-glycero-3-phosphoethanolamine (n-C14:0) -> Diphosphate + AMP + Phosphatidylethanolamine (ditetradecanoyl, n-C14:0)  (cytosol)
   Genes: Soil764|Soil764.peg.3786

80. MNXR94772_c
   Tetradecanoate (n-C14:0) + ATP + 2-Acyl-sn-glycero-3-phosphoglycerol (n-C14:0) -> Diphosphate + AMP + Phosphatidylglycerol (ditetradecanoyl, n-C14:0)  (cytosol)
   Genes: Soil764|Soil764.peg.3786

81. MNXR95138_c
   Tetradecanoate (n-C14:0) + ATP + Acyl carrier protein -> Diphosphate + AMP + Myristoyl-ACP (n-C14:0ACP)  (cytosol)
   Genes: Soil764|Soil764.peg.3786

82. MNXR95396_c
   H+ + Myristoyl-ACP (n-C14:0ACP) + Phosphate -> Tetradecanoyl-phosphate (n-C14:0) + Acyl carrier protein  (cytosol)

83. MNXR95877_c
   Tetradecanoyl-phosphate (n-C14:0) + H2O -> 2 H+ + Tetradecanoate (n-C14:0) + Phosphate  (cytosol)
   Genes: Soil764|Soil764.peg.3830

84. MNXR99145_c
   CoA + Tetradecanoate (n-C14:0) + ATP -> Diphosphate + AMP + Tetradecanoyl-CoA (n-C14:0CoA)  (cytosol)
   Genes: Soil764|Soil764.peg.1062 or Soil764|Soil764.peg.3528 or Soil764|Soil764.peg.467

85. MNXR99129_c
   H2O + Tetradecanoyl-CoA (n-C14:0CoA) -> H+ + CoA + Tetradecanoate (n-C14:0)  (cytosol)
   Genes: Soil764|Soil764.peg.1859 or Soil764|Soil764.peg.1989

86. MNXR99245_c
   7 CoA + Tetradecanoate (n-C14:0) + 6 H2O + ATP + 6 FAD + 6 NAD+ -> 6 H+ + 6 NADH + Diphosphate + AMP + 7 Acetyl-CoA + 6 FADH2  (cytosol)
   Genes: Soil764|Soil764.peg.878 or (Soil764|Soil764.peg.1229 and Soil764|Soil764.peg.142)

87. MNXR96920_c
   H2O + Acetyl-CoA + Oxaloacetate -> H+ + CoA + Citrate  (cytosol)
   Genes: Soil764|Soil764.peg.1393 or Soil764|Soil764.peg.3757

88. MNXR95384_c
   Citrate <-> Isocitrate  (cytosol)
   Genes: Soil764|Soil764.peg.868 or Soil764|Soil764.peg.934

89. MNXR95387_c
   H2O + Cis-Aconitate <-> Isocitrate  (cytosol)
   Genes: Soil764|Soil764.peg.934

90. MNXR100781_c
   NADP+ + Isocitrate <-> CO2 + 2-Oxoglutarate + NADPH  (cytosol)
   Genes: Soil764|Soil764.peg.648

91. MNXR95186_c
   4-Aminobutanoate + 2-Oxoglutarate -> Succinic semialdehyde + L-Glutamate  (cytosol)
   Genes: Soil764|Soil764.peg.439

92. MNXR100140_c
   H+ + NADH + Succinic semialdehyde <-> Gamma-hydroxybutyrate + NAD+  (cytosol)
   Genes: Soil764|Soil764.peg.2651

93. MNXR104370_c
   Succinic semialdehyde + Isochorismate -> Pyruvate + 2-Succinyl-6-hydroxy-2,4-cyclohexadiene-1-carboxylate  (cytosol)
   Genes: Soil764|Soil764.peg.403

94. MNXR104613_c
   2-Succinyl-6-hydroxy-2,4-cyclohexadiene-1-carboxylate -> O-Succinylbenzoate + H2O  (cytosol)
   Genes: Soil764|Soil764.peg.1940 or Soil764|Soil764.peg.401

95. MNXR104612_c
   CoA + O-Succinylbenzoate + ATP -> Diphosphate + O-Succinylbenzoyl-CoA + AMP  (cytosol)
   Genes: Soil764|Soil764.peg.127 or Soil764|Soil764.peg.2597

96. MNXR102012_c
   O-Succinylbenzoyl-CoA -> CoA + 1,4-Dihydroxy-2-naphthoate  (cytosol)
   Genes: Soil764|Soil764.peg.128

97. MNXR97406_c
   1,4-Dihydroxy-2-naphthoate + All-trans-Octaprenyl diphosphate -> H+ + Diphosphate + CO2 + 2-Demethylmenaquinone 8  (cytosol)
   Genes: Soil764|Soil764.peg.126

98. MNXR95822_c
   H+ + S-Adenosyl-L-methionine + 2-Demethylmenaquinone 8 -> S-Adenosyl-L-homocysteine + Menaquinol 8  (cytosol)
   Genes: Soil764|Soil764.peg.408

99. MNXR110922_c
   S-Adenosyl-L-methionine + Uroporphyrinogen III <-> H+ + S-Adenosyl-L-homocysteine + Precorrin 1  (cytosol)
   Genes: Soil764|Soil764.peg.427 or Soil764|Soil764.peg.513

100. MNXR110923_c
   S-Adenosyl-L-methionine + Precorrin 1 <-> S-Adenosyl-L-homocysteine + Dihydrosirohydrochlorin  (cytosol)
   Genes: Soil764|Soil764.peg.513 or Soil764|Soil764.peg.427

101. MNXR95492_c
   S-Adenosyl-L-homocysteine + H2O <-> Homocysteine + Adenosine  (cytosol)
   Genes: Soil764|Soil764.peg.549

102. MNXR106903_c
   Homocysteine + L-Serine <-> H2O + Cystathionine  (cytosol)
   Genes: Soil764|Soil764.peg.472

103. MNXR107552_c
   H+ + Succinate + Cystathionine <-> L-Cysteine + O-Succinyl-L-homoserine  (cytosol)
   Genes: Soil764|Soil764.peg.3119

104. MNXR96341_c
   Dethiobiotin + L-Cysteine -> 2 H+ + Biotin + L-Alanine  (cytosol)
   Genes: Soil764|Soil764.peg.962

105. MNXR138148_c
   Dethiobiotin + 2 Sulfur <-> Biotin + Hydrogen sulfide  (cytosol)
   Genes: Soil764|Soil764.peg.962

106. MNXR138035_c
   O Acetyl L homoserine + Hydrogen sulfide -> H+ + Acetate + L-Homocysteine  (cytosol)
   Genes: Soil764|Soil764.peg.2354

107. MNXR138197_c
   L-Serine + L-Homocysteine -> H2O + L-Cystathionine  (cytosol)
   Genes: Soil764|Soil764.peg.472

108. MNXR138161_c
   H2O + L-Cystathionine -> Ammonium + Pyruvate + L-Homocysteine  (cytosol)
   Genes: Soil764|Soil764.peg.2871

109. MNXR138506_c
   S-Adenosyl-L-methionine + L-Homocysteine -> H+ + S-Adenosyl-L-homocysteine + L-Methionine  (cytosol)
   Genes: Soil764|Soil764.peg.1436 or Soil764|Soil764.peg.664

110. MNXR138021_c
   S-Adenosyl-L-homocysteine + H2O -> Adenosine + L-Homocysteine  (cytosol)
   Genes: Soil764|Soil764.peg.549

111. MNXR138507_c
   S-Methyl-L-methionine + L-Homocysteine -> H+ + 2 L-Methionine  (cytosol)
   Genes: Soil764|Soil764.peg.664

112. MNXR101407_c
   H2O + ATP + L-Methionine -> Diphosphate + S-Adenosyl-L-methionine + Phosphate  (cytosol)
   Genes: Soil764|Soil764.peg.2196

113. MNXR95819_c
   S-Adenosyl-L-methionine + 2-Demethylmenaquinol 8 -> H+ + S-Adenosyl-L-homocysteine + Menaquinol 8  (cytosol)
   Genes: Soil764|Soil764.peg.3656 or Soil764|Soil764.peg.4011

114. MNXR113966_c
   4 S-Adenosyl-L-methionine + tRNA containing 6-isopentenyladenosine + Sulfur donor <-> S-Adenosyl-L-homocysteine + 5'-Deoxyadenosine + L-Methionine + 2-Methylthio-N6-dimethylallyladenine in tRNA  (cytosol)
   Genes: Soil764|Soil764.peg.2752

115. MNXR113968_c
   2 S-Adenosyl-L-methionine + 2-Thio-N6-dimethylallyladenine in tRNA <-> S-Adenosyl-L-homocysteine + 2-Methylthio-N6-dimethylallyladenine in tRNA  (cytosol)
   Genes: Soil764|Soil764.peg.2752

116. MNXR113967_c
   2 S-Adenosyl-L-methionine + tRNA containing 6-isopentenyladenosine + Sulfur donor <-> 5'-Deoxyadenosine + L-Methionine + 2-Thio-N6-dimethylallyladenine in tRNA  (cytosol)
   Genes: Soil764|Soil764.peg.2752

117. MNXR101479_c
   Hydrogen peroxide + L-Methionine -> H2O + L-Methionine Sulfoxide  (cytosol)
   Genes: none (spontaneous)

118. MNXR101484_c
   L-Methionine Sulfoxide + Reduced thioredoxin -> Oxidized thioredoxin + H2O + L-Methionine  (cytosol)
   Genes: Soil764|Soil764.peg.1901 or Soil764|Soil764.peg.1963 or Soil764|Soil764.peg.2789 or (Soil764|Soil764.peg.1901 and Soil764|Soil764.peg.1963) or (Soil764|Soil764.peg.1963 and Soil764|Soil764.peg.2789)

119. MNXR104766_c
   H+ + Oxidized thioredoxin + NADPH -> NADP+ + Reduced thioredoxin  (cytosol)
   Genes: Soil764|Soil764.peg.1900 or Soil764|Soil764.peg.1901 or Soil764|Soil764.peg.2073 or Soil764|Soil764.peg.2789 or Soil764|Soil764.peg.3546

120. MNXR138594_c
   L-methionine-R-sulfoxide + Reduced thioredoxin -> Oxidized thioredoxin + H2O + L-Methionine  (cytosol)
   Genes: Soil764|Soil764.peg.1901 or Soil764|Soil764.peg.1963 or Soil764|Soil764.peg.2789 or Soil764|Soil764.peg.884

121. MNXR138033_c
   H+ + Thiosulfate + O Acetyl L homoserine + 2 Reduced thioredoxin <-> 3 Sulfite + 2 Oxidized thioredoxin + Acetate + L-Homocysteine  (cytosol)
   Genes: Soil764|Soil764.peg.473 or Soil764|Soil764.peg.2871 or Soil764|Soil764.peg.2354

122. MNXR104299_c
   S-Sulfo-L-cysteine + 2 Reduced glutathione <-> H+ + Sulfite + Oxidized glutathione + L-Cysteine  (cytosol)

123. MNXR104650_c
   3 H2O + 3 NADP+ + Hydrogen sulfide <-> 4 H+ + Sulfite + 3 NADPH  (cytosol)
   Genes: Soil764|Soil764.peg.3858

124. MNXR104963_c
   Thiosulfate + 2 Reduced glutathione <-> Sulfite + Oxidized glutathione + Hydrogen sulfide  (cytosol)

125. MNXR135077_c
   3 H2O + Hydrogen sulfide + 3 Oxidized ferredoxin <-> 6 H+ + Sulfite + 3 Reduced ferredoxin  (cytosol)
   Genes: Soil764|Soil764.peg.415

126. MNXR141002_c
   3 Sulfite + H2O + 2 Cytochromes-C-Oxidized -> 2 H+ + sulfate + 4 Ferrocytochrome C  (cytosol)
   Genes: Soil764|Soil764.peg.3937

127. MNXR95863_c
   Adenosine 5'-phosphosulfate + ATP <-> bis(5'-adenosyl) tetraphosphate + sulfate  (cytosol)
   Genes: Soil764|Soil764.peg.2145

128. MNXR95435_c
   H+ + ATP + ADP <-> bis(5'-adenosyl) tetraphosphate + Phosphate  (cytosol)
   Genes: Soil764|Soil764.peg.2145

129. MNXR139764_c
   5 H2O + Thiosulfate + 8 Ferricytochrome c C42H52FeN8O6S2 <-> 10 H+ + 2 sulfate + 16 Ferrocytochrome C  (cytosol)
   Genes: Soil764|Soil764.peg.3937

130. MNXR138955_c
   4 H+ + O2 + 4 Ferrocytochrome C <-> 2 H2O + 4 Ferricytochrome c C42H52FeN8O6S2  (cytosol)
   Genes: Soil764|Soil764.peg.189 or Soil764|Soil764.peg.2235 or Soil764|Soil764.peg.2236 or Soil764|Soil764.peg.2039 or Soil764|Soil764.peg.188 or Soil764|Soil764.peg.2243

131. MNXR138959_c
   L-Lactate + 2 Ferricytochrome c C42H52FeN8O6S2 <-> 2 H+ + Pyruvate + 2 Ferrocytochrome C  (cytosol)
   Genes: Soil764|Soil764.peg.67 or Soil764|Soil764.peg.310 or Soil764|Soil764.peg.1746

132. MNXR95271_c
   H+ + 2 Pyruvate -> (S)-2-Acetolactate + CO2  (cytosol)
   Genes: Soil764|Soil764.peg.1667 or Soil764|Soil764.peg.2439 or Soil764|Soil764.peg.3501 or Soil764|Soil764.peg.762 or (Soil764|Soil764.peg.1666 and Soil764|Soil764.peg.1667)

133. MNXR97523_c_2
   H+ + (S)-2-Acetolactate + NADPH -> (R)-2,3-Dihydroxy-3-methylbutanoate + NADP+  (cytosol)
   Genes: Soil764|Soil764.peg.1668

134. MNXR97358_c
   (R)-2,3-Dihydroxy-3-methylbutanoate -> H2O + 3-Methyl-2-oxobutanoate  (cytosol)
   Genes: Soil764|Soil764.peg.1665 or Soil764|Soil764.peg.2994

135. MNXR100879_c
   H2O + Acetyl-CoA + 3-Methyl-2-oxobutanoate -> H+ + CoA + 3-Carboxy-3-hydroxy-4-methylpentanoate  (cytosol)
   Genes: Soil764|Soil764.peg.2227

136. MNXR100826_c
   2-Isopropylmaleate + H2O <-> 3-Carboxy-3-hydroxy-4-methylpentanoate  (cytosol)
   Genes: Soil764|Soil764.peg.1688 and Soil764|Soil764.peg.1689

137. MNXR113536_c
   3-Carboxy-3-hydroxy-4-methylpentanoate -> 3-Carboxy-2-hydroxy-4-methylpentanoate  (cytosol)
   Genes: Soil764|Soil764.peg.1688 or Soil764|Soil764.peg.1689

138. MNXR100878_c
   NAD+ + 3-Carboxy-2-hydroxy-4-methylpentanoate -> H+ + NADH + 3-Carboxy-4-methyl-2-oxopentanoate  (cytosol)
   Genes: Soil764|Soil764.peg.1673

139. MNXR102180_c
   H+ + 3-Carboxy-4-methyl-2-oxopentanoate -> CO2 + 4-Methyl-2-oxopentanoate  (cytosol)
   Genes: none (spontaneous)

140. MNXR102172_c
   CoA + 4-Methyl-2-oxopentanoate + NAD+ -> NADH + CO2 + Isovaleryl-CoA  (cytosol)
   Genes: Soil764|Soil764.peg.2819 or Soil764|Soil764.peg.359 or Soil764|Soil764.peg.838

141. MNXR105214_c
   CoA + Ferredoxin (oxidized form 4:2) + 4-Methyl-2-oxopentanoate <-> H+ + CO2 + Ferredoxin (reduced form 4:2) + Isovaleryl-CoA  (cytosol)

142. MNXR95012_c
   6 H+ + Ferredoxin (reduced form 4:2) + 4 hydroxybenoyl CoA -> Ferredoxin (oxidized form 4:2) + H2O + Benzoyl-CoA  (cytosol)
   Genes: Soil764|Soil764.peg.3059

143. MNXR100760_c
   Ferredoxin (oxidized form 4:2) + 2 H2 + NADP+ <-> 3 H+ + Ferredoxin (reduced form 4:2) + NADPH  (cytosol)

144. MNXR99484_c
   H+ + CO2 + Ferredoxin (reduced form 4:2) -> Ferredoxin (oxidized form 4:2) + Formate  (cytosol)
   Genes: Soil764|Soil764.peg.2599

145. MNXR138532_c
   CoA + Ferredoxin (oxidized form 4:2) + Phenylpyruvate <-> H+ + CO2 + Ferredoxin (reduced form 4:2) + Phenylacetyl-CoA  (cytosol)

146. MNXR101449_c
   H+ + 2-C-methyl-D-erythritol 2,4-cyclodiphosphate + Ferredoxin (reduced form 4:2) -> Ferredoxin (oxidized form 4:2) + H2O + 1-hydroxy-2-methyl-2-(E)-butenyl 4-diphosphate  (cytosol)
   Genes: Soil764|Soil764.peg.2804

147. MNXR101862_c
   Ferredoxin (reduced form 4:2) + FADH2 + 2 NAD+ <-> 2 NADH + Ferredoxin (oxidized form 4:2) + FAD  (cytosol)
   Genes: Soil764|Soil764.peg.1462 or (Soil764|Soil764.peg.1461 and Soil764|Soil764.peg.1462)

148. MNXR97524_c
   H+ + NADH + 1-hydroxy-2-methyl-2-(E)-butenyl 4-diphosphate -> Dimethylallyl diphosphate + H2O + NAD+  (cytosol)
   Genes: Soil764|Soil764.peg.1016 or Soil764|Soil764.peg.1381

149. MNXR97512_c
   Dimethylallyl diphosphate + Isopentenyl diphosphate -> Geranyl diphosphate + Diphosphate  (cytosol)
   Genes: Soil764|Soil764.peg.3721

150. MNXR99634_c
   Geranyl diphosphate + Isopentenyl diphosphate -> Diphosphate + Farnesyl diphosphate  (cytosol)
   Genes: Soil764|Soil764.peg.3721 or Soil764|Soil764.peg.573

151. MNXR97190_c
   Farnesyl diphosphate + 7 Isopentenyl diphosphate -> 7 Diphosphate + (E,E,E,E,E,E,E,Z,Z) Decaprenyl diphosphate  (cytosol)

152. MNXR105053_c
   Isopentenyl diphosphate + (E,E,E,E,E,E,E,Z,Z) Decaprenyl diphosphate -> Diphosphate + Undecaprenyl diphosphate  (cytosol)
   Genes: Soil764|Soil764.peg.2229

153. MNXR105042_c
   H2O + Undecaprenyl diphosphate -> H+ + Undecaprenyl phosphate + Phosphate  (cytosol)
   Genes: Soil764|Soil764.peg.1122 or Soil764|Soil764.peg.3941

154. MNXR102373_c
   UDP-N-acetylmuramoyl-L-alanyl-D-glutamyl-meso-2,6-diaminopimeloyl-D-alanyl-D-alanine + Undecaprenyl phosphate -> Undecaprenyl-diphospho-N-acetylmuramoyl-L-alanyl-D-glutamyl-meso-2,6-diaminopimeloyl-D-alanyl-D-alanine + UMP  (cytosol)
   Genes: Soil764|Soil764.peg.3711

155. MNXR105037_c
   Undecaprenyl-diphospho-N-acetylmuramoyl-L-alanyl-D-glutamyl-meso-2,6-diaminopimeloyl-D-alanyl-D-alanine + UDP-N-acetyl-D-glucosamine -> H+ + UDP + Undecaprenyl-diphospho-N-acetylmuramoyl-(N-acetylglucosamine)-L-ala-D-glu-meso-2,6-diaminopimeloyl-D-ala-D-ala  (cytosol)
   Genes: Soil764|Soil764.peg.3708

156. BIOMASS_Reaction
   0.00650293 Fe2+ + 0.214074 L-Proline + 0.000557809 CoA + 0.139553 UTP + 0.00504062 Calcium + 0.0917461 L-Histidine + 0.436303 L-Leucine + 0.245675 L-Threonine + 0.233442 L-Asparagine + 0.000330231 Zinc + 0.000215957 S-Adenosyl-L-methionine + 0.000215957 Pyridoxal 5'-phosphate + 0.000215957 5,10-Methylenetetrahydrofolate + 0.00756142 Fe3+ + 0.409798 L-Valine + 47.0666 H2O + 9.68419e-05 Menaquinol 8 + 0.000669178 Mn2+ + 0.281354 L-Isoleucine + 0.000215957 10-Formyltetrahydrofolate + 0.000215957 Thiamine diphosphate + 0.000215957 Riboflavin + 0.0253397 DATP + 0.59329 Glycine + 52.4155 ATP + 0.497466 L-Alanine + 0.000215957 FAD + 0.0261638 DGTP + 0.0261638 DCTP + 0.254849 L-Glutamine + 0.0253397 DTTP + 0.233442 L-Aspartate + 0.00504062 Chloride + 0.000432883 NADP+ + 0.208303 GTP + 0.208977 L-Serine + 0.0886878 L-Cysteine + 0.004201 Sulfate + 0.148832 L-Methionine + 0.129292 CTP + 0.000686609 Cu2+ + 0.00840103 Magnesium + 0.286451 L-Arginine + 0.133541 L-Tyrosine + 0.332324 L-Lysine + 0.000215957 5,6,7,8-Tetrahydrofolate + 0.00177318 NAD+ + 0.254849 L-Glutamate + 9.68419e-05 Co2+ + 0.0550478 L-Tryptophan + 0.189029 Potassium + 0.179414 L-Phenylalanine + 0.0968419 Undecaprenyl-diphospho-N-acetylmuramoyl-(N-acetylglucosamine)-L-ala-D-glu-meso-2,6-diaminopimeloyl-D-ala-D-ala -> 52.2462 H+ + 0.749462 Diphosphate + 52.2462 ADP + 52.242 Phosphate + Biomass  (cytosol)

157. MNXR105118_c
   ATP + UMP <-> UDP + ADP  (cytosol)
   Genes: Soil764|Soil764.peg.2836 or Soil764|Soil764.peg.3281 or Soil764|Soil764.peg.3744

158. MNXR132731_c
   Undecaprenyl phosphate + UDPMurAcoyl L Ala D gamma Glu L Lys D Ala D Ala <-> MurAcoyl L Ala D gamma Glu L Lys D Ala D Ala diphospho undecaprenol + UMP  (cytosol)
   Genes: Soil764|Soil764.peg.3711

159. MNXR109724_c
   UDPMurAcoyl L Ala D gamma Glu L Lys D Ala D Ala + di-trans,octa-cis-undecaprenyl phosphate <-> MurAcoyl L Ala D gamma Glu L Lys D Ala D Ala diphospho undecaprenol + UMP  (cytosol)
   Genes: Soil764|Soil764.peg.3711

160. MNXR102032_c
   H2O + UMP -> Uridine + Phosphate  (cytosol)
   Genes: Soil764|Soil764.peg.3097

161. MNXR103377_c
   Uridine + Phosphate <-> Uracil + Alpha-D-Ribose 1-phosphate  (cytosol)

162. MNXR138258_c
   Deoxyuridine + Phosphate <-> Uracil + 2-Deoxy-D-ribose 1-phosphate  (cytosol)

163. MNXR138728_c
   Deoxyadenosine + Phosphate <-> Adenine + 2-Deoxy-D-ribose 1-phosphate  (cytosol)
   Genes: Soil764|Soil764.peg.509

164. MNXR138729_c
   Deoxyguanosine + Phosphate <-> Guanine + 2-Deoxy-D-ribose 1-phosphate  (cytosol)
   Genes: Soil764|Soil764.peg.509

165. MNXR138730_c
   Phosphate + Deoxyinosine <-> Hypoxanthine + 2-Deoxy-D-ribose 1-phosphate  (cytosol)
   Genes: Soil764|Soil764.peg.509

166. MNXR138868_c
   Thymidine + Phosphate <-> Thymine + 2-Deoxy-D-ribose 1-phosphate  (cytosol)
   Genes: Soil764|Soil764.peg.602

167. MNXR104887_c
   Thymidine + Phosphate <-> Thymine + 2-deoxy-alpha-D-ribose 1-phosphate  (cytosol)
   Genes: Soil764|Soil764.peg.602

168. MNXR97818_c
   Deoxyuridine + Phosphate <-> Uracil + 2-deoxy-alpha-D-ribose 1-phosphate  (cytosol)
   Genes: Soil764|Soil764.peg.602

169. MNXR105142_c
   Uracil + 5-Phospho-alpha-D-ribose 1-diphosphate -> Diphosphate + UMP  (cytosol)
   Genes: Soil764|Soil764.peg.2185 or Soil764|Soil764.peg.3071

170. MNXR103346_c
   Deoxyguanosine + Phosphate <-> Guanine + 2-deoxy-alpha-D-ribose 1-phosphate  (cytosol)
   Genes: Soil764|Soil764.peg.509

171. MNXR100464_c
   H+ + H2O + Guanine -> Ammonium + Xanthine  (cytosol)
   Genes: Soil764|Soil764.peg.3056

172. MNXR105225_c
   Xanthine + H2O + NAD+ -> H+ + NADH + Urate  (cytosol)
   Genes: Soil764|Soil764.peg.3058 or Soil764|Soil764.peg.3060

173. MNXR105159_c
   2 H2O + O2 + Urate -> CO2 + Hydrogen peroxide + Allantoin  (cytosol)
   Genes: Soil764|Soil764.peg.3313 and Soil764|Soil764.peg.3983 and Soil764|Soil764.peg.5

174. MNXR95769_c
   H2O + Allantoin -> H+ + Allantoate  (cytosol)
   Genes: Soil764|Soil764.peg.3300 or Soil764|Soil764.peg.774

175. MNXR95767_c
   H2O + Allantoate <-> Urea + (-)-Ureidoglycolate  (cytosol)

176. MNXR105153_c
   2 H+ + Urea + H2O -> CO2 + 2 Ammonium  (cytosol)
   Genes: Soil764|Soil764.peg.2507 or Soil764|Soil764.peg.2509 or (Soil764|Soil764.peg.2507 and Soil764|Soil764.peg.2509) or (Soil764|Soil764.peg.2507 and Soil764|Soil764.peg.2508 and Soil764|Soil764.peg.2509) or (Soil764|Soil764.peg.2508 and Soil764|Soil764.peg.2509 and Soil764|Soil764.peg.2512) or (Soil764|Soil764.peg.2507 and Soil764|Soil764.peg.2508 and Soil764|Soil764.peg.2509 and Soil764|Soil764.peg.2510 and Soil764|Soil764.peg.2511 and Soil764|Soil764.peg.2512 and Soil764|Soil764.peg.2513)

177. MNXR124092_c
   Urea + CO2 + H2O + ATP -> 2 H+ + Allophanate + ADP + Phosphate  (cytosol)
   Genes: Soil764|Soil764.peg.782 or Soil764|Soil764.peg.2448 or Soil764|Soil764.peg.2449

178. MNXR95786_c
   3 H+ + Allophanate + H2O -> 2 CO2 + 2 Ammonium  (cytosol)
   Genes: Soil764|Soil764.peg.2449 or (Soil764|Soil764.peg.781 and Soil764|Soil764.peg.827) or Soil764|Soil764.peg.782

179. MNXR105091_c
   2 H+ + H2O + (-)-Ureidoglycolate -> CO2 + 2 Ammonium + Glyoxylate  (cytosol)

180. MNXR100303_c
   H+ + 2 Glyoxylate -> CO2 + 2-Hydroxy-3-oxopropanoate  (cytosol)
   Genes: Soil764|Soil764.peg.330

181. MNXR100682_c
   (R)-Glycerate + NAD+ <-> H+ + NADH + 2-Hydroxy-3-oxopropanoate  (cytosol)

182. MNXR100692_c
   Hydroxypyruvate <-> 2-Hydroxy-3-oxopropanoate  (cytosol)
   Genes: Soil764|Soil764.peg.3296

183. MNXR141901_c
   NAD+ + Glycerate <-> H+ + NADH + 2-Hydroxy-3-oxopropanoate  (cytosol)
   Genes: Soil764|Soil764.peg.3297 or Soil764|Soil764.peg.1956 or Soil764|Soil764.peg.3567

184. MNXR141902_c
   NADP+ + Glycerate <-> H+ + 2-Hydroxy-3-oxopropanoate + NADPH  (cytosol)
   Genes: Soil764|Soil764.peg.3567 or Soil764|Soil764.peg.1956 or Soil764|Soil764.peg.3297

185. MNXR124078_c
   H+ + 2-Hydroxy-3-oxopropanoate + NAD(P)H -> (R)-Glycerate + NAD(P)+  (cytosol)
   Genes: Soil764|Soil764.peg.1956 or Soil764|Soil764.peg.3297

186. MNXR119811_c
   (R)-2,3-Dihydroxy-3-methylbutanoate + NAD(P)+ <-> H+ + (S)-2-Acetolactate + NAD(P)H  (cytosol)
   Genes: Soil764|Soil764.peg.1668

187. MNXR95883_c
   (S)-2-Acetolactate + Thiamine diphosphate <-> 2 2 Hydroxyethyl ThPP + Pyruvate  (cytosol)
   Genes: Soil764|Soil764.peg.1666 or Soil764|Soil764.peg.1667

188. MNXR102429_c
   Lipoamide + 2 Hydroxyethyl ThPP <-> Thiamine diphosphate + S-Acetyldihydrolipoamide  (cytosol)
   Genes: Soil764|Soil764.peg.2 or Soil764|Soil764.peg.4053 or Soil764|Soil764.peg.3 or Soil764|Soil764.peg.3 or Soil764|Soil764.peg.1 or Soil764|Soil764.peg.1743 or Soil764|Soil764.peg.211 or Soil764|Soil764.peg.1791 or (Soil764|Soil764.peg.2820 and Soil764|Soil764.peg.1792)

189. MNXR102244_c
   H+ + 2-Oxoglutarate + Thiamine diphosphate -> CO2 + Succinate semialdehyde-thiamin diphosphate anion  (cytosol)
   Genes: Soil764|Soil764.peg.403

190. MNXR104371_c
   Isochorismate + Succinate semialdehyde-thiamin diphosphate anion -> Pyruvate + Thiamine diphosphate + 2-Succinyl-6-hydroxy-2,4-cyclohexadiene-1-carboxylate  (cytosol)
   Genes: Soil764|Soil764.peg.403

191. MNXR96038_c
   Pyruvate + L-Arginine <-> 2-Oxoarginine + L-Alanine  (cytosol)
   Genes: Soil764|Soil764.peg.2430

192. MNXR102132_c
   H+ + 2-Oxoarginine -> CO2 + 4-Guanidinobutanal  (cytosol)
   Genes: Soil764|Soil764.peg.3501

193. MNXR100083_c
   4-Guanidinobutanal + H2O + NAD+ -> 2 H+ + NADH + 4 Guanidinobutanoate  (cytosol)

194. MNXR100467_c
   4 Guanidinobutanoate + H2O -> Urea + 4-Aminobutanoate  (cytosol)
   Genes: Soil764|Soil764.peg.3500